One subsystem of pviv (Chenmengpin/computational-biology), a genome-scale metabolic model of an organism or community that the file does not name: 22 reactions and 12 genes.

reaction | equation | compartment | EC | gene rule | PMID
1D-myo-inositol-3-phosphate lyase (isomerizing) | D-Glucose6-phosphate <-> 1D-myo-Inositol3-phosphate | cytosol | 5.5.1.4 | PVX_080650 | -
myo-inositol 3-phosphatase | H2O + 1D-myo-Inositol3-phosphate -> myo-Inositol + Phosphate | cytosol | 3.1.3.25 | PVX_093615 or PVX_087815 | -
phosphatidylinositol synthase (plasmodium, C16:0, C16:0) | CDPdiacylglycerol(plasmodium,C16:0,C16:0) + myo-Inositol <-> CMP + H+ + phosphatidylinositol(plasmodium,C16:0,C16:0) | cytosol | - | PVX_122605 | -
phosphatidylinositol synthase (plasmodium, C16:0, C18:0) | CDPdiacylglycerol(plasmodium,C16:0,C18:0) + myo-Inositol <-> CMP + H+ + phosphatidylinositol(plasmodium,C16:0,C18:0) | cytosol | - | PVX_122605 | -
phosphatidylinositol synthase (plasmodium, C16:0, C18:1) | CDPdiacylglycerol(plasmodium,C16:0,C18:1) + myo-Inositol <-> CMP + H+ + phosphatidylinositol(plasmodium,C16:0,C18:1) | cytosol | - | PVX_122605 | -
phosphatidylinositol 4-kinase (C16:0,C18:1) | ATP + phosphatidylinositol(plasmodium,C16:0,C18:1) -> ADP + H+ + 1-Phosphatidyl-1D-myo-inositol4-phosphate(plasmodium,C16:0,C18:1) | cytosol | - | (PVX_098050) or (PVX_090085) or (PVX_119670) | -
phosphatidylinositol 4-phosphate 5-kinase (C16:0,C18:1) | ATP + 1-Phosphatidyl-1D-myo-inositol4-phosphate(plasmodium,C16:0,C18:1) -> ADP + H+ + phosphatidylinositol4,5-bisphosphate(plasmodium,C16:0,C18:1) | cytosol | - | (PVX_081270) or (PVX_092095) or (PVX_111165) | -
phosphatidylinositol 4,5-bisphosphate phospholipase C (C16:0, C18:1) | H2O + phosphatidylinositol4,5-bisphosphate(plasmodium,C16:0,C18:1) -> diacylglycerol(plasmodium,C16:0,C18:1) + H+ + 1D-myo-Inositol1,4,5-trisphosphate | cytosol | - | PVX_094895 | -
phosphatidylinositol 3-phosphate 4-kinase (C16:0,C18:1) | ATP + 1-Phosphatidyl-1D-myo-inositol4-phosphate(plasmodium,C16:0,C18:1) -> phosphatidylinositol3,4-bisphosphate(plasmodium,C16:0,C18:1) + ADP + H+ | cytosol | - | (PVX_080480) or (PVX_119670) | -
phosphatidylinositol 3,4,5 triphosphate (C16:0,C18:1) | phosphatidylinositol3,4-bisphosphate(plasmodium,C16:0,C18:1) + ATP -> phosphatidylinositol3,4,5-trisphosphate(plasmodium,C16:0,C18:1) + ADP + H+ | cytosol | - | (PVX_080480) or (PVX_119670) | -
phosphatidylinositol 3-kinase (C16:0,C18:1) | ATP + phosphatidylinositol(plasmodium,C16:0,C18:1) -> 1-Phosphatidyl-1D-myo-inositol3-phosphate(plasmodium,C16:0,C18:1) + ADP + H+ | cytosol | - | (PVX_080480) or (PVX_119670) | -
phosphatidylinositol 3-phosphate 5-kinase (C16:0,C18:1) EC.2.7.1.68 | 1-Phosphatidyl-1D-myo-inositol3-phosphate(plasmodium,C16:0,C18:1) + ATP -> phosphatidylinositol3,4-bisphosphate(plasmodium,C16:0,C18:1) + ADP + H+ | cytosol | - | (PVX_081270) or (PVX_092095) or (PVX_111165) | -
phosphatidylinositol synthase (plasmodium,  C18:0, C18:0) | CDPdiacylglycerol(plasmodium,C18:0,C18:0) + myo-Inositol <-> CMP + H+ + phosphatidylinositol(plasmodium,C18:0,C18:0) | cytosol | - | PVX_122605 | -
phosphatidylinositol synthase (plasmodium,  C18:0, C18:1) | CDPdiacylglycerol(plasmodium,C18:0,C18:1) + myo-Inositol <-> CMP + H+ + phosphatidylinositol(plasmodium,C18:0,C18:1) | cytosol | - | PVX_122605 | -
phosphatidylinositol 4-kinase (C18:0,C18:1) | ATP + phosphatidylinositol(plasmodium,C18:0,C18:1) -> ADP + H+ + 1-Phosphatidyl-1D-myo-inositol4-phosphate(plasmodium,C18:0,C18:1) | cytosol | - | (PVX_090085) or (PVX_098050) or (PVX_119670) | -
phosphatidylinositol 4-phosphate 5-kinase (C18:0,C18:1) | ATP + 1-Phosphatidyl-1D-myo-inositol4-phosphate(plasmodium,C18:0,C18:1) -> ADP + H+ + phosphatidylinositol4,5-bisphosphate(plasmodium,C18:0,C18:1) | cytosol | - | (PVX_081270) or (PVX_092095) or (PVX_111165) | -
phosphatidylinositol 4,5-bisphosphate phospholipase C (C18:0, C18:1) | H2O + phosphatidylinositol4,5-bisphosphate(plasmodium,C18:0,C18:1) -> diacylglycerol(plasmodium,C18:0,C18:1) + H+ + 1D-myo-Inositol1,4,5-trisphosphate | cytosol | - | PVX_094895 | -
phosphatidylinositol 3-phosphate 4-kinase (C18:0,C18:1) | ATP + 1-Phosphatidyl-1D-myo-inositol4-phosphate(plasmodium,C18:0,C18:1) -> phosphatidylinositol3,4-bisphosphate(plasmodium,C18:0,C18:1) + ADP + H+ | cytosol | - | (PVX_080480) or (PVX_119670) | -
phosphatidylinositol 3,4,5 triphosphate (C18:0,C18:1) | phosphatidylinositol3,4-bisphosphate(plasmodium,C18:0,C18:1) + ATP -> phosphatidylinositol3,4,5-trisphosphate(plasmodium,C18:0,C18:1) + ADP + H+ | cytosol | - | (PVX_080480) or (PVX_119670) | -
phosphatidylinositol 3-kinase (C18:0,C18:1) | ATP + phosphatidylinositol(plasmodium,C18:0,C18:1) -> 1-Phosphatidyl-1D-myo-inositol3-phosphate(plasmodium,C18:0,C18:1) + ADP + H+ | cytosol | - | (PVX_080480) or (PVX_119670) | -
phosphatidylinositol 3-phosphate 5-kinase (C18:0,C18:1) | 1-Phosphatidyl-1D-myo-inositol3-phosphate(plasmodium,C18:0,C18:1) + ATP -> phosphatidylinositol3,4-bisphosphate(plasmodium,C18:0,C18:1) + ADP + H+ | cytosol | - | (PVX_081270) or (PVX_092095) or (PVX_111165) | -
phosphatidylinositol synthase (plasmodium, C18:1,C18:1) | CDPdiacylglycerol(plasmodium,C18:1,C18:1) + myo-Inositol <-> CMP + H+ + phosphatidylinositol(plasmodium,C18:1,C18:1) | cytosol | - | PVX_122605 | -

Subsystem: Inositol Metabolism